Path2Models BMID000000140794: Thiamine metabolism
Organism: Thermotoga naphthophila (strain ATCC BAA-489 / DSM 13996 / JCM 10882 / RKU-10)
12 reactions and 10 genes.
The model assigns no subsystems; reactions are grouped by the KEGG pathway of their KEGG reaction, so a group may be only a fragment of its pathway. Arrows are two-way because the pipeline did not curate directions.

1. ATP:thiamine-diphosphate phosphotransferase, EC 2.7.4.15, 2.7.6.2
   Thiamin triphosphate + ADP <-> ATP + Thiamine diphosphate  (intracellular)
   Genes: Tnap_0039

2. Thiamin diphosphate phosphohydrolase, EC 3.6.1.15
   H2O + Thiamine diphosphate <-> H(+) + thiamine(1+) monophosphate(2-) + phosphate  (intracellular)
   Genes: Tnap_0667

3. ATP:thiamin-phosphate phosphotransferase, EC 2.7.4.16
   ATP + thiamine(1+) monophosphate(2-) <-> ADP + Thiamine diphosphate  (intracellular)
   Genes: Tnap_0667

4. ATP:thiamine diphosphotransferase, EC 2.7.6.2
   H(+) + AMP + Thiamine diphosphate <-> ATP + Thiamine  (intracellular)
   Genes: Tnap_0039

5. Thiamin-triphosphate phosphohydrolase, EC 3.6.1.28
   Thiamin triphosphate + H2O <-> H(+) + Thiamine diphosphate + phosphate  (intracellular)
   Genes: Tnap_0039

6. L-cysteine:[ThiI] sulfurtransferase, EC 2.8.1.7
   L-cysteine zwitterion + [Enzyme]-cysteine <-> L-alanine zwitterion + [Enzyme]-S-sulfanylcysteine  (intracellular)
   Genes: Tnap_1114 or Tnap_1432

7. R07461
   [Enzyme]-S-sulfanylcysteine + C15813 <-> C15814  (intracellular)
   Genes: Tnap_1112

8. ATP:4-amino-2-methyl-5-phosphomethylpyrimidine phosphotransferase, EC 2.7.4.7
   2-Methyl-4-amino-5-hydroxymethylpyrimidine diphosphate + ADP <-> ATP + 4-amino-2-methyl-5-phosphonatomethylpyrimidine(2-)  (intracellular)
   Genes: Tnap_0140 or MetaCyc_GC5O_142_MONOMER

9. ATP:4-amino-5-hydroxymethyl-2-methylpyrimidine 5-phosphotransferase, EC 2.7.1.49
   H(+) + ADP + 4-amino-2-methyl-5-phosphonatomethylpyrimidine(2-) <-> ATP + 4-amino-5-hydroxymethyl-2-methylpyrimidine  (intracellular)
   Genes: Tnap_0140 or MetaCyc_GC5O_142_MONOMER

10. R03472
   4-amino-5-hydroxymethyl-2-methylpyrimidine <-> 5-amino-1-(5-phosphonato-D-ribosyl)imidazol-3-ium  (intracellular)
   Genes: Tnap_0142

11. 1-Deoxy-D-xylulose-5-phosphate pyruvate-lyase (carboxylating), EC 2.2.1.7
   H(+) + pyruvate + D-glyceraldehyde 3-phosphate <-> CO(2) + 1-deoxy-D-xylulose 5-phosphate(2-)  (intracellular)
   Genes: Tnap_1044 or MetaCyc_GC5O_1077_MONOMER

12. 2-(2-carboxy-4-methylthiazol-5-yl)ethyl phosphate isomerase, EC 5.3.99.10
   2-(2-carboxy-4-methylthiazol-5-yl)ethyl phosphate <-> (R,Z)- 2-(2-carboxy-4-methylthiazol-5(2H)-ylidene)ethyl phosphate  (intracellular)

Genes: Tnap_0039, Tnap_0667, Tnap_1112, Tnap_1114, Tnap_1432, Tnap_0142, Tnap_0140, MetaCyc_GC5O_142_MONOMER, Tnap_1044, MetaCyc_GC5O_1077_MONOMER